Pathway: O-Antigen nucleotide sugar biosynthesis - Thermotoga maritima Tma200
KEGG pathway tmx00541
Organism: Thermotoga maritima Tma200 (Prokaryotes > Bacteria > Thermotogota > Thermotoga)
Projected from a reference pathway through KEGG orthologs, so not all of it need apply to this organism.
Class: Metabolism > Glycan biosynthesis and metabolism

UDP-ManNAc3NAcA biosynthesis, UDP-GlcNAc => UDP-ManNAc3NAcA (module M01035, partly present)
1) UDP-N-acetyl-alpha-D-glucosamine => UDP-N-acetyl-2-amino-2-deoxy-D-glucuronate. UDP-N-acetyl-alpha-D-glucosamine + 2 NAD+ + H2O <=> UDP-N-acetyl-2-amino-2-deoxy-D-glucuronate + 2 NADH + 2 H+ (R00421, EC 1.1.1.136). Catalysed by UDP-N-acetyl-D-glucosamine dehydrogenase: THMC_0598.
2) UDP-N-acetyl-2-amino-2-deoxy-D-glucuronate => UDP-2-acetamido-2-deoxy-alpha-D-ribo-hex-3-uluronate. UDP-N-acetyl-2-amino-2-deoxy-D-glucuronate + NAD+ <=> UDP-2-acetamido-2-deoxy-alpha-D-ribo-hex-3-uluronate + NADH + H+ (R10140, EC 1.1.1.335). Catalysed by UDP-N-acetyl-2-amino-2-deoxyglucuronate dehydrogenase: THMC_0600.
3) UDP-2-acetamido-2-deoxy-alpha-D-ribo-hex-3-uluronate => UDP-2-acetamido-3-amino-2,3-dideoxy-alpha-D-glucuronate. Reaction R10141. No gene is listed for this step.
4) UDP-2-acetamido-3-amino-2,3-dideoxy-alpha-D-glucuronate => UDP-2,3-diacetamido-2,3-dideoxy-alpha-D-glucuronate. Reaction R10100. No gene is listed for this step.
5) UDP-2,3-diacetamido-2,3-dideoxy-alpha-D-glucuronate <=> UDP-2,3-diacetamido-2,3-dideoxy-alpha-D-mannuronate (R09600, EC 5.1.3.23). Catalysed by UDP-GlcNAc3NAcA epimerase: THMC_0626.

Further reactions
- D-Glucose 1-phosphate => dTDP-glucose. dTTP + D-Glucose 1-phosphate <=> Diphosphate + dTDP-glucose (R02328, EC 2.7.7.24). Catalysed by glucose-1-phosphate thymidylyltransferase: THMC_0884.
- UDP-N-acetyl-alpha-D-glucosamine <=> UDP-N-acetyl-D-mannosamine (R00420, EC 5.1.3.14). Catalysed by UDP-N-acetylglucosamine 2-epimerase (non-hydrolysing): THMC_1056.
- D-Mannose 1-phosphate <=> GDP-mannose. GTP + D-Mannose 1-phosphate <=> Diphosphate + GDP-mannose (R00885, EC 2.7.7.13). Catalysed by mannose-1-phosphate guanylyltransferase: THMC_1055.
- N-Acetyl-alpha-D-glucosamine 1-phosphate => UDP-N-acetyl-alpha-D-glucosamine. UTP + N-Acetyl-alpha-D-glucosamine 1-phosphate <=> Diphosphate + UDP-N-acetyl-alpha-D-glucosamine (R00416, EC 2.7.7.23). Catalysed by bifunctional UDP-N-acetylglucosamine pyrophosphorylase / glucosamine-1-phosphate N-acetyltransferase: glmU (THMC_1670).
